alpha-Linolenic acid metabolism in Chlamydia trachomatis serovar G (strain G/11074)
Subsystem of Path2Models BMID000000142501, a genome-scale metabolic model of Chlamydia trachomatis serovar G (strain G/11074). It holds 1 reaction and 1 gene.
The model assigns no subsystems; reactions are grouped by the KEGG pathway of their KEGG reaction, so a group may be only a fragment of its pathway. Arrows are two-way because the pipeline did not curate directions.

1. R07902, EC 3.1.2.20, 3.2.1.-
   H2O + jasmonoyl-CoA <-> H(+) + CoA + (+)-7-iso-jasmonate  (intracellular)
   Genes: MetaCyc_GJU4_566_MONOMER